glycolysis V (Pyrococcus) in an organism or community that the file does not name
Subsystem of Generated by homology with MetaCyc database (JunGeng/Microbiota-D3), a genome-scale metabolic model of an organism or community that the file does not name. It holds 4 reactions and 6 genes.

reaction | equation | compartment | EC | gene rule | PMID
3PGAREARR-RXN: 2,3-bisphosphoglycerate-independent phosphoglycerate mutase;2,3-bisphosphoglycerate-dependent phosphoglycerate mutase;cofactor-independent phosphoglycerate mutase | 2-phospho-D-glycerate <=> 3-phospho-D-glycerate | system | 5.4.2.12 | WP_003528325.1 or WP_003529016.1 | -
TRIOSEPISOMERIZATION-RXN: triose phosphate isomerase;D-glyceraldehyde-3-phosphate aldose-ketose-isomerase;triosephosphate isomerase;triose-phosphate isomerase | D-glyceraldehyde 3-phosphate <=> glycerone phosphate | system | 5.3.1.1 | WP_003529015.1 or WP_022236228.1 | -
PGLUCISOM-RXN: phosphohexose isomerase;phosphoglucose isomerase;glucose-6-phosphate isomerase;Glucose-6-phosphate isomerase;glucose 6-phosphate isomerase | D-glucose-6-phosphate <=> beta-D-fructofuranose 6-phosphate | system | 5.3.1.9 | WP_003527985.1 | -
PEPDEPHOS-RXN: pyruvate kinase | ADP + phosphoenolpyruvate + H+ => ATP + pyruvate | system | 2.7.1.40 | WP_003534214.1 | -